Arginine biosynthesis - Listeria monocytogenes La111 (serotype 1/2a)
KEGG pathway lmoe00220
Organism: Listeria monocytogenes La111 (serotype 1/2a) (Prokaryotes > Bacteria > Bacilli > Listeria)
Genes are placed on KEGG's reference pathway by orthology. The organism may not use every step.
Class: Metabolism > Amino acid metabolism

Ornithine biosynthesis, glutamate => ornithine (module M00028, complete in this genome):
(1) L-Glutamate => N-Acetyl-L-glutamate. Acetyl-CoA + L-Glutamate <=> CoA + N-Acetyl-L-glutamate (R00259, EC 2.3.1.1). Catalysed by glutamate N-acetyltransferase / amino-acid N-acetyltransferase: BN418_1867.
(2) N-Acetyl-L-glutamate => N-Acetyl-L-glutamate 5-phosphate. ATP + N-Acetyl-L-glutamate <=> ADP + N-Acetyl-L-glutamate 5-phosphate (R02649, EC 2.7.2.8). Catalysed by acetylglutamate kinase: BN418_1866.
(3) N-Acetyl-L-glutamate 5-phosphate => N-Acetyl-L-glutamate 5-semialdehyde. N-Acetyl-L-glutamate 5-semialdehyde + Orthophosphate + NADP+ <=> N-Acetyl-L-glutamate 5-phosphate + NADPH + H+ (R03443, EC 1.2.1.38). Catalysed by N-acetyl-gamma-glutamyl-phosphate reductase: BN418_1868.
(4) N-Acetyl-L-glutamate 5-semialdehyde => N-Acetylornithine. N-Acetylornithine + 2-Oxoglutarate <=> N-Acetyl-L-glutamate 5-semialdehyde + L-Glutamate (R02283, EC 2.6.1.11). Catalysed by acetylornithine/N-succinyldiaminopimelate aminotransferase: BN418_1865.
(5) N-Acetylornithine <=> L-Ornithine. N-Acetylornithine + L-Glutamate <=> L-Ornithine + N-Acetyl-L-glutamate (R02282, EC 2.3.1.35). Catalysed by glutamate N-acetyltransferase / amino-acid N-acetyltransferase: BN418_1867.

Ornithine-ammonia cycle (module M00978, partly present):
(1) Ammonia => L-Glutamine. ATP + L-Glutamate + Ammonia <=> ADP + Orthophosphate + L-Glutamine (R00253, EC 6.3.1.2). Catalysed by glutamine synthetase: BN418_1535.
(2) L-Glutamine => Carbamoyl phosphate. 2 ATP + L-Glutamine + HCO3- + H2O <=> 2 ADP + Orthophosphate + L-Glutamate + Carbamoyl phosphate (R00575, EC 6.3.5.5). Catalysed by carbamoyl-phosphate synthase large subunit: BN418_2207; carbamoyl-phosphate synthase small subunit: BN418_2208.
(3) Carbamoyl phosphate => L-Citrulline. Carbamoyl phosphate + L-Ornithine <=> Orthophosphate + L-Citrulline (R01398, EC 2.1.3.3). Catalysed by ornithine carbamoyltransferase: BN418_1864.
(4) L-Citrulline => N-(L-Arginino)succinate. Reaction R01954. No gene is listed for this step.
(5) N-(L-Arginino)succinate => L-Arginine. N-(L-Arginino)succinate <=> Fumarate + L-Arginine (R01086, EC 4.3.2.1). Catalysed by argininosuccinate lyase: BN418_2515.
(6) L-Arginine => CO2 + Ammonia. Reaction R13308. No gene is listed for this step.

Further reactions:
* Ammonia <=> Carbamoyl phosphate. ATP + Ammonia + HCO3- <=> ADP + Carbamoyl phosphate + H2O (R00150, EC 2.7.2.2). Catalysed by carbamate kinase: BN418_0041.
* L-Glutamate <=> Ammonia. L-Glutamate + NADP+ + H2O <=> 2-Oxoglutarate + Ammonia + NADPH + H+ (R00248, EC 1.4.1.4). Catalysed by glutamate dehydrogenase (NADP+): BN418_0642.
* L-Arginine <=> L-Citrulline. L-Arginine + H2O <=> L-Citrulline + Ammonia (R00552, EC 3.5.3.6). Catalysed by arginine deiminase: BN418_0045.
* L-Glutamine => Ammonia. L-Glutamine + H2O <=> L-Glutamate + Ammonia (R00256, EC 3.5.1.2, 6.3.5.5). Catalysed by carbamoyl-phosphate synthase large subunit: BN418_2207; carbamoyl-phosphate synthase small subunit: BN418_2208; phosphoribosylformylglycinamidine synthase subunit PurQ / glutaminase: BN418_2126.
* 2-Oxoglutarate => L-Glutamate. L-Aspartate + 2-Oxoglutarate <=> Oxaloacetate + L-Glutamate (R00355, EC 2.6.1.1). Catalysed by aspartate aminotransferase: BN418_2279.

Modules complete in this genome:
* Ornithine biosynthesis, glutamate => ornithine (M00028)
